Valine, leucine, and isoleucine metabolism in Corynebacterium variabile NRRL B 4201
Subsystem of EMBL GEMs Corynebacterium variabile NRRL B 4201, a genome-scale metabolic model of Corynebacterium variabile NRRL B 4201. It holds 19 reactions and 13 genes.
The model file names no subsystems; reactions are grouped by the subsystem or pathway that their identifiers have in BiGG, VMH, KEGG or MetaCyc, so a group may be only a fragment of its pathway.

reaction | equation | compartment | EC | gene rule | PMID
3-hydroxyisobutyryl-CoA hydrolase | H2O + (S)-3-Hydroxyisobutyryl-CoA -> Coenzyme A + H+ + 3-Hydroxy-2-methylpropanoate | cytosol | 3.1.2.4 | - | -
3-hydroxyisobutyrate dehydrogenase | Nicotinamide adenine dinucleotide + 3-Hydroxy-2-methylpropanoate -> H+ + Nicotinamide adenine dinucleotide - reduced + (S)-Methylmalonate semialdehyde | cytosol | 1.1.1.35 | - | -
Acetolactate synthase | H+ + 2 Pyruvate -> (S)-2-Acetolactate + CO2 | cytosol | 2.2.1.6 | WP_030195147.1 and WP_030195151.1 | -
Ketol-acid reductoisomerase (2,3-dihydroxy-3-methylbutanoate) | (R)-2,3-Dihydroxy-3-methylbutanoate + Nicotinamide adenine dinucleotide phosphate <-> (S)-2-Acetolactate + H+ + Nicotinamide adenine dinucleotide phosphate - reduced | cytosol | 1.1.1.86 | WP_030195154.1 | -
Acyl CoA dehydrogenase  isobutyryl CoA | O2 + 2 Isobutyryl-CoA -> 2 H2O + 2 2-Methylprop-2-enoyl-CoA | cytosol | 1.3.99.2 | WP_030203152.1 | -
Dihydroxy-acid dehydratase (2,3-dihydroxy-3-methylbutanoate) | (R)-2,3-Dihydroxy-3-methylbutanoate -> 3-Methyl-2-oxobutanoate + H2O | cytosol | 4.2.1.9 | WP_030195133.1 | -
2-isopropylmalate synthase | 3-Methyl-2-oxobutanoate + Acetyl-CoA + H2O -> 3-Carboxy-3-hydroxy-4-methylpentanoate + Coenzyme A + H+ | cytosol | 2.3.3.13 | WP_030146473.1 or WP_030195187.1 | -
2-isopropylmalate hydratase | 2-Isopropylmaleate + H2O <-> 3-Carboxy-3-hydroxy-4-methylpentanoate | cytosol | 4.2.1.33 | WP_030146708.1 and WP_030146709.1 | -
Valine transaminase | 2-Oxoglutarate + L-Valine <-> 3-Methyl-2-oxobutanoate + L-Glutamate | cytosol | 2.6.1.6 | WP_030146183.1 or WP_030195170.1 | -
Isoleucine transaminase | 2-Oxoglutarate + L-Isoleucine <-> (S)-3-Methyl-2-oxopentanoate + L-Glutamate | cytosol | 2.6.1.42 | WP_030146183.1 or WP_030195170.1 | -
Leucine transaminase | 2-Oxoglutarate + L-Leucine <-> 4-Methyl-2-oxopentanoate + L-Glutamate | cytosol | 2.6.1.67 | WP_030146183.1 or WP_030195170.1 | -
Leucine transaminase (irreversible) | 4-Methyl-2-oxopentanoate + L-Glutamate -> 2-Oxoglutarate + L-Leucine | cytosol | 2.6.1.67 | WP_030146183.1 | -
3-isopropylmalate dehydrogenase | 3-Carboxy-2-hydroxy-4-methylpentanoate + Nicotinamide adenine dinucleotide -> 3-Carboxy-4-methyl-2-oxopentanoate + H+ + Nicotinamide adenine dinucleotide - reduced | cytosol | 1.1.1.85 | WP_030195168.1 | -
2-Oxo-4-methyl-3-carboxypentanoate decarboxylation | 3-Carboxy-4-methyl-2-oxopentanoate + H+ -> 4-Methyl-2-oxopentanoate + CO2 | cytosol | 1.1.1.85 | none (spontaneous) | -
3-isopropylmalate dehydratase | 3-Carboxy-2-hydroxy-4-methylpentanoate <-> 2-Isopropylmaleate + H2O | cytosol | 4.2.1.33 | WP_030146708.1 and WP_030146709.1 | -
L-threonine deaminase | L-Threonine -> 2-Oxobutanoate + Ammonium | cytosol | 4.3.1.19 | WP_030202345.1 | -
2-aceto-2-hydroxybutanoate synthase | 2-Oxobutanoate + H+ + Pyruvate -> (S)-2-Aceto-2-hydroxybutanoate + CO2 | cytosol | 2.2.1.6 | - | -
Ketol-acid reductoisomerase (2-Acetolactate) | (S)-2-Aceto-2-hydroxybutanoate + H+ + Nicotinamide adenine dinucleotide phosphate - reduced <-> (R)-2,3-Dihydroxy-3-methylpentanoate + Nicotinamide adenine dinucleotide phosphate | cytosol | 1.1.1.86 | WP_030195154.1 | -
Dihydroxy-acid dehydratase (2,3-dihydroxy-3-methylpentanoate) | (R)-2,3-Dihydroxy-3-methylpentanoate -> (S)-3-Methyl-2-oxopentanoate + H2O | cytosol | 4.2.1.9 | - | -